One subsystem of Lactobacillus apodemi DSM 16634 = JCM 16172 (Tjmoutinho/Lactobacillus), a genome-scale metabolic model of Ligilactobacillus apodemi DSM 16634 = JCM 16172: 7 reactions and 5 genes.
The model file names no subsystems; reactions are grouped by the subsystem or pathway that their identifiers have in BiGG, VMH, KEGG or MetaCyc, so a group may be only a fragment of its pathway.

1. rxn04723, EC 1.2.1.-
   H2O + NAD + 3-Methylsalicylaldehyde <=> NADH + 2 H+ + 3-Methylsalicylate  (cytosol)
   Genes: 1423724_._4_._peg_._1146

2. (2-naphthyl)methanol:NAD+ oxidoreductase, EC 1.1.1.1
   NAD + (2-Naphthyl)methanol <=> NADH + H+ + 2-Naphthaldehyde  (cytosol)
   Genes: 1423724_._4_._peg_._249 or 1423724_._4_._peg_._436 or 1423724_._4_._peg_._583 or 1423724_._4_._peg_._681

3. rxn04737, EC 1.2.1.-
   H2O + NAD + 2-Naphthaldehyde <=> NADH + 2 H+ + 2-Naphthoic acid  (cytosol)
   Genes: 1423724_._4_._peg_._1146

4. salicylaldehyde:NAD+ oxidoreductase, EC 1.2.1.-, 1.2.1.65
   H2O + NAD + Salicylaldehyde <=> NADH + 2 H+ + SALC  (cytosol)
   Genes: 1423724_._4_._peg_._1146

5. 1-hydroxymethylnaphthalene:NAD+ oxidoreductase, EC 1.1.1.1
   NAD + 1-Naphthalenemethanol <=> NADH + H+ + 1-Naphthaldehyde  (cytosol)
   Genes: 1423724_._4_._peg_._249 or 1423724_._4_._peg_._436 or 1423724_._4_._peg_._583 or 1423724_._4_._peg_._681

6. rxn04727, EC 1.2.1.-
   H2O + NAD + 1-Naphthaldehyde <=> NADH + 2 H+ + 1-Naphthoic acid  (cytosol)
   Genes: 1423724_._4_._peg_._1146

7. rxn04744, EC 1.2.1.-
   H2O + NAD + 4-Hydroxymethylsalicylaldehyde <=> NADH + 2 H+ + 4-Hydroxymethylsalicylate  (cytosol)
   Genes: 1423724_._4_._peg_._1146

Genes: 1423724_._4_._peg_._1146, 1423724_._4_._peg_._249, 1423724_._4_._peg_._436, 1423724_._4_._peg_._583, 1423724_._4_._peg_._681

Subsystem: Naphthalene degradation